Pathway: Nucleotide excision repair - Mesorhizobium sp. J8
KEGG pathway mesj03420
Organism: Mesorhizobium sp. J8 (Prokaryotes > Bacteria > Alphaproteobacteria > Mesorhizobium)
Projected from a reference pathway through KEGG orthologs, so not all of it need apply to this organism.
Class: Genetic Information Processing > Replication and repair

Nucleotide excision repair (NER) is a mechanism to recognize and repair bulky DNA damage caused by compounds, environmental carcinogens, and exposure to UV-light. In humans hereditary defects in the NER pathway are linked to at least three diseases: xeroderma pigmentosum (XP), Cockayne syndrome (CS), and trichothiodystrophy (TTD). The repair of damaged DNA involves at least 30 polypeptides within two different sub-pathways of NER known as transcription-coupled repair (TCR-NER) and global genome repair (GGR-NER). TCR refers to the expedited repair of lesions located in the actively transcribed strand of genes by RNA polymerase II (RNAP II). In GGR-NER the first step of damage recognition involves XPC-hHR23B complex together with XPE complex (in prokaryotes, uvrAB complex). The following steps of GGR-NER and TCR-NER are similar.

Genes:
- MJ8_42630: DNA ligase [K01972; EC 6.5.1.2]
- MJ8_55350: DNA polymerase I [K02335; EC 2.7.7.7]
- MJ8_23000: ATP-dependent DNA helicase PcrA [K03657; EC 5.6.2.4]
- MJ8_42340: ATP-dependent DNA helicase PcrA [K03657; EC 5.6.2.4]
- MJ8_35470: excinuclease ABC subunit A [K03701]
- MJ8_50150: excinuclease ABC subunit B [K03702]
- MJ8_22800: excinuclease ABC subunit C [K03703]
- MJ8_37720: transcription-repair-coupling factor [K03723; EC 5.6.2.4]
